One subsystem of iCN652 (dxg-9527/mqc), a genome-scale metabolic model of Acinetobacter baumannii AYE: 6 reactions and 1 gene.
The model file names no subsystems; reactions are grouped by the subsystem or pathway that their identifiers have in BiGG, VMH, KEGG or MetaCyc, so a group may be only a fragment of its pathway.

reaction | equation | compartment | EC | gene rule | PMID
L-arginine transport via ABC system | L-Arginine [extracellular space] + ATP C10H12N5O13P3 [cytosol] + H2O [cytosol] → ADP C10H12N5O10P2 [cytosol] + L-Arginine [cytosol] + H+ [cytosol] + Phosphate [cytosol] | several | 3.6.3.21 | - | -
L-asparagine transport via ABC system | L-Asparagine [extracellular space] + ATP C10H12N5O13P3 [cytosol] + H2O [cytosol] → ADP C10H12N5O10P2 [cytosol] + L-Asparagine [cytosol] + H+ [cytosol] + Phosphate [cytosol] | several | - | - | -
Glycine transport via ABC system | ATP C10H12N5O13P3 [cytosol] + Glycine [extracellular space] + H2O [cytosol] → ADP C10H12N5O10P2 [cytosol] + Glycine [cytosol] + H+ [cytosol] + Phosphate [cytosol] | several | - | - | -
L-lysine transport via ABC system | ATP C10H12N5O13P3 [cytosol] + H2O [cytosol] + L-Lysine [extracellular space] → ADP C10H12N5O10P2 [cytosol] + H+ [cytosol] + L-Lysine [cytosol] + Phosphate [cytosol] | several | 3.6.3.21 | ABAYE2253 | -
L-serine transport via ABC system | ATP C10H12N5O13P3 [cytosol] + H2O [cytosol] + L-Serine [extracellular space] → ADP C10H12N5O10P2 [cytosol] + H+ [cytosol] + Phosphate [cytosol] + L-Serine [cytosol] | several | - | - | -
L-threonine transport via ABC system | ATP C10H12N5O13P3 [cytosol] + H2O [cytosol] + L-Threonine [extracellular space] → ADP C10H12N5O10P2 [cytosol] + H+ [cytosol] + Phosphate [cytosol] + L-Threonine [cytosol] | several | - | - | -

Subsystem: ATP-driven transport